A KEGG organism pathway
Organism: Bifidobacterium catenulatum subsp. puerorum PV20-2 (Prokaryotes > Bacteria > Actinomycetota > Bifidobacterium)
Derived from the reference map by orthology, which does not show that the pathway is active here.
Only part of this genome's gene assignments is listed here.

Reactions:
  dTDP-glucose => dTDP-4-oxo-6-deoxy-D-glucose. dTDP-glucose <=> dTDP-4-oxo-6-deoxy-D-glucose + H2O (R06513, EC 4.2.1.46). Catalysed by dTDP-glucose 4,6-dehydratase: AH68_09300.

This pathway is Acarbose and validamycin biosynthesis - Bifidobacterium catenulatum subsp. puerorum PV20-2.
KEGG pathway bka00525
Class: Metabolism > Biosynthesis of other secondary metabolites
